Lactobacillus plantarum strain LP3 (Tjmoutinho/Lactobacillus): Retinol metabolism
Organism: Lactiplantibacillus plantarum
4 reactions and 6 genes.
The model file names no subsystems; reactions are grouped by the subsystem or pathway that their identifiers have in BiGG, VMH, KEGG or MetaCyc, so a group may be only a fragment of its pathway.

- Palmitoyl-CoA + Retinol <=> CoA + Retinol palmitate in the cytosol. Palmitoyl-CoA:retinol O-acyltransferase (EC 2.3.1.76), encoded by 1590_._548_._peg_._677.
- Retinol + Acyl-CoA <=> CoA + H+ + Retinyl ester in the cytosol. Acyl-CoA:retinol O-acyltransferase (EC 2.3.1.76), encoded by 1590_._548_._peg_._677.
- NAD + Retinol <=> NADH + H+ + Retinal in the cytosol. Retinol:NAD+ oxidoreductase (EC 1.1.1.1, 1.1.1.105), encoded by 1590_._548_._peg_._1434 or 1590_._548_._peg_._2499 or 1590_._548_._peg_._2646 or 1590_._548_._peg_._297 or 1590_._548_._peg_._3150.
- Palmitoyl-CoA + 11-cis-Retinol <=> CoA + 11-cis-Retinyl palmitate in the cytosol. Palmitoyl-CoA:retinol O-acyltransferase (EC 2.3.1.76), encoded by 1590_._548_._peg_._677.

Genes: 1590_._548_._peg_._677, 1590_._548_._peg_._1434, 1590_._548_._peg_._2499, 1590_._548_._peg_._2646, 1590_._548_._peg_._297, 1590_._548_._peg_._3150